Vitamin B2 metabolism in Lactococcus raffinolactis 4877
Subsystem of AGORA 1.03 Lactococcus raffinolactis 4877, a genome-scale metabolic model of Lactococcus raffinolactis 4877. It holds 5 reactions and 5 genes.

reaction | equation | compartment | EC | gene rule | PMID
Ferroxidase | 4 Fe2+ + 4 H+ + O2 -> 4 Fe3+ + 2 H2O | cytosol | 1.16.3.1 | g.25584.CDS.293 | -
flavin reductase (NAD) | H+ + NADH + Riboflavin -> NAD+ + Reduced riboflavin | cytosol | 1.5.1.36, 1.5.1.41 | g.25584.CDS.1726 | -
GTP diphosphokinase | ATP + GTP -> AMP + Guanosine 3-diphosphate 5-triphosphate + H+ | cytosol | 2.7.6.5 | g.25584.CDS.1220 or g.25584.CDS.1900 | -
Riboflavin Kinase | ATP + Riboflavin -> ADP + FMN + H+ | cytosol | 2.7.1.26 | 1215915.3.peg.1443 | -
FMN Adenylyltransferase | ATP + FMN + H+ -> FAD + Diphosphate | cytosol | 2.7.7.2 | 1215915.3.peg.1443 | -